290052.5 (emmamglass/ProbioticsAndWomensHealth): Citrate cycle (TCA cycle)
Organism: Acetivibrio ethanolgignens
6 reactions and 11 genes.
The model file names no subsystems; reactions are grouped by the subsystem or pathway that their identifiers have in BiGG, VMH, KEGG or MetaCyc, so a group may be only a fragment of its pathway.
Identifiers like anr:Ana3638_05400 are KEGG genes, often of other species, which seem to stand in for this genome's matching genes.

1. Fumarate Hydratase, EC 4.2.1.2
   L-Malate <-> Fumarate + H2O  (cytosol)
   Genes: anr:Ana3638_05400 or bprl:CL2_00800

2. Complex_II, EC 1.3.5.1
   Succinate + Q <-> QH2 + Fumarate  (cytosol)
   Genes: aoe:Clos_2710 or cbac:JI75_02075 or suls:Sdiek1_0826 or ppen:T256_01680 or pxv:FXF36_03685

3. Citrate Synthase, EC 2.3.3.1, 2.3.3.16, 2.3.3.3
   H2O + Acetyl-CoA + Oxaloacetate -> CoA + H+ + Citrate  (cytosol)
   Genes: anr:Ana3638_00735

4. Aconitate Hydratase, EC 4.2.1.3, 4.2.1.4
   Citrate <-> H2O + cis-Aconitate  (cytosol)
   Genes: hyf:DTO96_101282 or anr:Ana3638_16505

5. Aconitate Hydratase, Cytoplasmic, Putative / Citrate Hydro-Lyase/Aconitase, Putative, EC 4.2.1.3
   cis-Aconitate + H2O <-> Isocitrate  (cytosol)
   Genes: hyf:DTO96_101282 or anr:Ana3638_16505

6. Isocitrate dehydrogenase (NAD+), EC 1.1.1.286, 1.1.1.41
   NAD + Isocitrate -> NADH + CO2 + 2-Oxoglutarate  (cytosol)
   Genes: hsd:SD1D_0729